A KEGG organism pathway
Organism: Bacillus spizizenii TU-B-10 (Prokaryotes > Bacteria > Bacilli > Bacillus)
Genes are placed on KEGG's reference pathway by orthology. The organism may not use every step.

Reaction sequence 1 (genes listed for only part of it):
(1) Pyruvate => (R)-2-Methylmalate. Reaction R07399. No gene is listed for this step.
(2) (R)-2-Methylmalate <=> 2-Methylmaleate. (R)-2-Methylmalate <=> 2-Methylmaleate + H2O (R03896, EC 4.2.1.35). Catalysed by 3-isopropylmalate/(R)-2-methylmalate dehydratase large subunit: leuC (GYO_3071); 3-isopropylmalate/(R)-2-methylmalate dehydratase small subunit: leuD (GYO_3070).
(3) 2-Methylmaleate <=> D-erythro-3-Methylmalate. 2-Methylmaleate + H2O <=> D-erythro-3-Methylmalate (R03898, EC 4.2.1.35). Catalysed by 3-isopropylmalate/(R)-2-methylmalate dehydratase large subunit: leuC; 3-isopropylmalate/(R)-2-methylmalate dehydratase small subunit: leuD.
(4) D-erythro-3-Methylmalate <=> 2-Oxobutanoate. 2-Oxobutanoate + CO2 + NADH + H+ <=> D-erythro-3-Methylmalate + NAD+ (R00994, EC 1.1.1.85). Catalysed by 3-isopropylmalate dehydrogenase: leuB (GYO_3072).

Further reactions:
  Pyruvate => (S)-2-Acetolactate. (S)-2-Acetolactate + CO2 <=> 2 Pyruvate (R00226, EC 2.2.1.6). Catalysed by acetolactate synthase I/II/III large subunit: ilvB (GYO_3076), alsS (GYO_3960); acetolactate synthase I/III small subunit: ilvN (GYO_3075).
  (S)-2-Acetolactate => (R)-Acetoin. (S)-2-Acetolactate <=> (R)-Acetoin + CO2 (R02948, EC 4.1.1.5). Catalysed by acetolactate decarboxylase: budA (GYO_3959).
  Itaconate <=> Itaconyl-CoA. ATP + Itaconate + CoA <=> ADP + Orthophosphate + Itaconyl-CoA (R02404, EC 6.2.1.5). Catalysed by succinyl-CoA synthetase alpha subunit: GYO_1962; succinyl-CoA synthetase beta subunit: GYO_1961.

The pathway described above: C5-Branched dibasic acid metabolism - Bacillus spizizenii TU-B-10
KEGG pathway bst00660
Class: Metabolism > Carbohydrate metabolism
